One subsystem of Clostridium difficile 630 (csbl/Jenior_CdifficileGENRE_2021), a genome-scale metabolic model of Clostridioides difficile 630: 15 reactions and 24 genes.
The model file names no subsystems; reactions are grouped by the subsystem or pathway that their identifiers have in BiGG, VMH, KEGG or MetaCyc, so a group may be only a fragment of its pathway.

1. N-Acetyl-L-aspartate amidohydrolase, EC 3.5.1.15
   H2O + N-Acetyl-L-aspartate <-> Acetate + L-Aspartate  (cytosol)
   Genes: 272563_._8_._peg_._1472

2. L-Aspartic acid:oxygen oxidoreductase (deaminating), EC 1.4.3.16, 1.4.3.2
   H2O + O2 + L-Aspartate -> NH3 + H2O2 + Oxaloacetate  (cytosol)
   Genes: 272563_._8_._peg_._2488

3. L-Aspartate:2-oxoglutarate aminotransferase, EC 2.6.1.1
   2-Oxoglutarate + L-Aspartate <-> L-Glutamate + Oxaloacetate  (cytosol)
   Genes: 272563_._8_._peg_._1124 or 272563_._8_._peg_._122 or 272563_._8_._peg_._1479 or 272563_._8_._peg_._2369 or 272563_._8_._peg_._2400 or 272563_._8_._peg_._2499 or 272563_._8_._peg_._2606 or 272563_._8_._peg_._2955 or 272563_._8_._peg_._3510 or 272563_._8_._peg_._3606

4. L-glutamine:D-fructose-6-phosphate isomerase (deaminating), EC 2.6.1.16
   L-Glutamine + D-fructose-6-phosphate <-> L-Glutamate + D-Glucosamine phosphate  (cytosol)
   Genes: 272563_._8_._peg_._1406

5. L-Glutamate:NAD+ oxidoreductase (deaminating), EC 1.4.1.2, 1.4.1.3, 1.4.1.4
   H2O + NAD + L-Glutamate <-> NADH + NH3 + 2-Oxoglutarate + H+  (cytosol)
   Genes: 272563_._8_._peg_._198

6. L-Glutamate:NADP+ oxidoreductase (transaminating), EC 1.4.1.13
   NADP + 2 L-Glutamate <-> NADPH + 2-Oxoglutarate + L-Glutamine + H+  (cytosol)
   Genes: 272563_._8_._peg_._866

7. L-aspartate:L-glutamine amido-ligase (AMP-forming), EC 6.3.5.4
   H2O + ATP + L-Aspartate + L-Glutamine -> PPi + AMP + L-Glutamate + 2 H+ + L-Asparagine  (cytosol)
   Genes: 272563_._8_._peg_._411

8. L-Glutamate:ammonia ligase (ADP-forming), EC 6.3.1.2
   ATP + NH3 + L-Glutamate -> ADP + Phosphate + L-Glutamine + H+  (cytosol)
   Genes: 272563_._8_._peg_._1411

9. L-Glutamine amidohydrolase, EC 3.5.1.2, 3.5.1.38, 6.3.5.4
   H2O + L-Glutamine -> NH3 + L-Glutamate  (cytosol)
   Genes: 272563_._8_._peg_._585

10. L-glutamate 1-carboxy-lyase (4-aminobutanoate-forming), EC 4.1.1.15
   L-Glutamate + H+ -> CO2 + GABA  (cytosol)
   Genes: 272563_._8_._peg_._927

11. L-Asparagine amidohydrolase, EC 3.5.1.1, 3.5.1.38
   H2O + L-Asparagine -> NH3 + L-Aspartate  (cytosol)
   Genes: 272563_._8_._peg_._2638

12. L-Aspartate:ammonia ligase (AMP-forming), EC 6.3.1.1, 6.3.5.4
   ATP + NH3 + L-Aspartate -> PPi + AMP + 2 H+ + L-Asparagine  (cytosol)
   Genes: 272563_._8_._peg_._2820

13. L-Citrulline:L-aspartate ligase (AMP-forming), EC 6.3.4.5
   ATP + L-Aspartate + Citrulline <-> PPi + AMP + 2 H+ + L-Argininosuccinate  (cytosol)
   Genes: 272563_._8_._peg_._1873

14. 2-(Nomega-L-arginino)succinate arginine-lyase (fumarate-forming), EC 4.3.2.1
   L-Argininosuccinate <-> L-Arginine + Fumarate  (cytosol)
   Genes: 272563_._8_._peg_._2622

15. L-Alanine:glyoxylate aminotransferase, EC 2.6.1.44
   L-Alanine + Glyoxalate <-> Pyruvate + Glycine  (cytosol)
   Genes: 272563_._8_._peg_._1045

Genes: 272563_._8_._peg_._2488, 272563_._8_._peg_._411, 272563_._8_._peg_._2622, 272563_._8_._peg_._1472, 272563_._8_._peg_._2820, 272563_._8_._peg_._1045, 272563_._8_._peg_._1406, 272563_._8_._peg_._198, 272563_._8_._peg_._1411, 272563_._8_._peg_._585, 272563_._8_._peg_._1124, 272563_._8_._peg_._122, 272563_._8_._peg_._1479, 272563_._8_._peg_._2369, 272563_._8_._peg_._2400, 272563_._8_._peg_._2499, 272563_._8_._peg_._2606, 272563_._8_._peg_._2955, 272563_._8_._peg_._3510, 272563_._8_._peg_._3606, 272563_._8_._peg_._927, 272563_._8_._peg_._1873, 272563_._8_._peg_._866, 272563_._8_._peg_._2638

Subsystem: Alanine, aspartate and glutamate metabolism